agita_genomic (mishakula-group/Dechloromonas_agitata_GSM): glucosinolate biosynthesis from phenylalanine
Organism: an organism or community that the file does not name
7 reactions and 3 genes.

- H2O-c0 + L-Cysteine-c0 -> H+-c0 + Pyruvate-c0 + NH3-c0 + H2S-c0 in the cytosol. L-Cysteine hydrogen-sulfide-lyase (deaminating; pyruvate-forming) (EC 4.4.1.13, 4.4.1.6, 4.4.1.8), encoded by NZ_KI912532_1_3148521_3149789 or NZ_KI912532_1_89963_88911.
- H2O-c0 + H+-c0 + S-Alkyl-L-cysteine -> Pyruvate-c0 + NH3-c0 + Alkyl thiol in the cytosol. S-Alkyl-L-cysteine alkylthiol-lyase (deaminating) (EC 4.4.1.13, 4.4.1.6, 4.4.1.8), encoded by NZ_KI912532_1_3148515_3149783 or NZ_KI912532_1_89963_88911.
- H2O-c0 + L-Cystine-c0 <-> Pyruvate-c0 + NH3-c0 + Thiocysteine-c0 in the cytosol. L-Cystine L-Cysteine-lyase (deaminating) (EC 4.4.1.13, 4.4.1.6, 4.4.1.8), encoded by NZ_KI912532_1_3148521_3149789 or NZ_KI912532_1_89963_88911.
- H2O-c0 + H+-c0 + S-Aryl-L-cysteine -> Pyruvate-c0 + NH3-c0 + RSH in the cytosol. RS-CH2-CH(NH3+)COO- thiol-lyase (deaminating) (EC 4.4.1.13, 4.4.1.6, 4.4.1.8), encoded by NZ_KI912532_1_3148515_3149783 or NZ_KI912532_1_89963_88911.
- H2O-c0 + Cystathionine -> Pyruvate-c0 + NH3-c0 + Homocysteine-c0 in the cytosol. Cystathionine L-homocysteine-lyase (deaminating) (EC 4.4.1.13, 4.4.1.6, 4.4.1.8), encoded by NZ_KI912532_1_3148515_3149783 or NZ_KI912532_1_89963_88911.
- H2O-c0 + Selenocystathionine-c0 -> Pyruvate-c0 + NH3-c0 + Selenohomocysteine-c0 in the cytosol. Selenocystathionine L-homocysteine-lyase (deaminating) (EC 4.4.1.13, 4.4.1.6, 4.4.1.8), encoded by NZ_KI912532_1_3148515_3149783 or NZ_KI912532_1_89963_88911.
- H2O-c0 + L-Cystathionine-c0 -> Pyruvate-c0 + NH3-c0 + Homocysteine-c0 in the cytosol. L-cystathionine L-homocysteine-lyase (deaminating; pyruvate-forming) (EC 4.4.1.13, 4.4.1.6, 4.4.1.8), encoded by NZ_KI912532_1_3148515_3149783 or NZ_KI912532_1_89963_88911.